guanosine deoxyribonucleotides de novo biosynthesis I in an organism or community that the file does not name
Subsystem of B_wexlerae (DriesClose/Validation-PaRMMoSaHN), a genome-scale metabolic model of an organism or community that the file does not name. It holds 12 reactions and 1 gene.

- ATP + 2'-Deoxy-5-hydroxymethylcytidine-5'-diphosphate <=> ADP + 2'-Deoxy-5-hydroxymethylcytidine-5'-triphosphate in the cytosol. ATP:2'-deoxy-5-hydroxymethylcytidine-5'-diphosphate phosphotransferase (EC 2.7.4.6), encoded by KMAKEL_14685. KEGG R00139; MetaNetX MNXR106405.
- ATP + UDP <=> ADP + UTP in the cytosol. ATP:UDP phosphotransferase (EC 2.7.4.6), encoded by KMAKEL_14685. KEGG R00156; MetaNetX MNXR101935.
- ATP + GDP <=> ADP + GTP in the cytosol. ATP:GDP phosphotransferase (EC 2.7.4.6), encoded by KMAKEL_14685. KEGG R00330; MetaNetX MNXR96119.
- ATP + NDP <=> ADP + NTP in the cytosol. ATP:nucleoside-diphosphate phosphotransferase (EC 2.7.4.6), encoded by KMAKEL_14685. KEGG R00331; MetaNetX MNXR106478.
- ATP + CDP <=> ADP + CTP in the cytosol. ATP:CDP phosphotransferase (EC 2.7.4.6), encoded by KMAKEL_14685. KEGG R00570; MetaNetX MNXR101936.
- ATP + IDP <=> ADP + ITP in the cytosol. ATP:IDP phosphotransferase (EC 2.7.4.6), encoded by KMAKEL_14685. KEGG R00722; MetaNetX MNXR101941.
- ATP + dADP <=> ADP + dATP in the cytosol. ATP:dADP phosphotransferase (EC 2.7.4.6), encoded by KMAKEL_14685. KEGG R01137; MetaNetX MNXR101940.
- ATP + dGDP <=> ADP + dGTP in the cytosol. ATP:dGDP phosphotransferase (EC 2.7.4.6), encoded by KMAKEL_14685. KEGG R01857; MetaNetX MNXR96118.
- ATP + dTDP <=> ADP + TTP in the cytosol. ATP:dTDP phosphotransferase (EC 2.7.4.6), encoded by KMAKEL_14685. KEGG R02093; MetaNetX MNXR101937.
- ATP + dCDP <=> ADP + dCTP in the cytosol. ATP:dCDP phosphotransferase (EC 2.7.4.6), encoded by KMAKEL_14685. KEGG R02326; MetaNetX MNXR101939.
- ATP + dUDP <=> ADP + dUTP in the cytosol. ATP:dUDP phosphotransferase (EC 2.7.4.6), encoded by KMAKEL_14685. KEGG R02331; MetaNetX MNXR101938.
- ATP + dIDP <=> ADP + dITP in the cytosol. ATP:dIDP phosphotransferase (EC 2.7.4.6), encoded by KMAKEL_14685. KEGG R03530; MetaNetX MNXR101934.